Monobactam biosynthesis - Shigella dysenteriae Sd197
KEGG pathway sdy00261
Organism: Shigella dysenteriae Sd197 (Prokaryotes > Bacteria > Enterobacteria > Shigella)
Projected from a reference pathway through KEGG orthologs, so not all of it need apply to this organism.
Class: Metabolism > Biosynthesis of other secondary metabolites

Monobactams are beta-lactam antibiotics containing a monocyclic beta-lactam nucleus, which is structurally different from penicillin and cephalosporin core structures with another fused ring. This diagram shows biosynthesis of nocardicin A, a naturally occurring monobactam, via the pentapeptide formed by condensation of L-4-hydroxyphenylglycine (L-pHPG), L-arginine and L-serine. Other naturally occurring monobactams are also shown but the biosynthetic pathway is not yet fully characterized. Sulfazecin and other 3-aminomonobactamic acid derivatives are derived from serine or threonine, and tabtoxinine-beta-lactam is a phytotoxin. Aztreonam, a synthetic monobactam originally isolated as SQ 26,180 from Chromobacterium violaceum, is the first clinically used monobactam.

Reactions:
* L-Aspartate => 4-Phospho-L-aspartate. ATP + L-Aspartate <=> ADP + 4-Phospho-L-aspartate (R00480, EC 2.7.2.4). Catalysed by aspartate kinase: lysC (SDY_4227); bifunctional aspartokinase / homoserine dehydrogenase 1: thrA (SDY_0002); bifunctional aspartokinase / homoserine dehydrogenase 2: metL (SDY_3775).
* Sulfate => Adenylyl sulfate. ATP + Sulfate <=> Diphosphate + Adenylyl sulfate (R00529, EC 2.7.7.4). Catalysed by sulfate adenylyltransferase subunit 1: cysN (SDY_2950); sulfate adenylyltransferase subunit 2: cysD (SDY_2951).
* Pyruvate + L-Aspartate 4-semialdehyde => (2S,4S)-4-Hydroxy-2,3,4,5-tetrahydrodipicolinate. L-Aspartate 4-semialdehyde + Pyruvate <=> (2S,4S)-4-Hydroxy-2,3,4,5-tetrahydrodipicolinate + H2O (R10147, EC 4.3.3.7). Catalysed by 4-hydroxy-tetrahydrodipicolinate synthase: dapA (SDY_2667).
* (2S,4S)-4-Hydroxy-2,3,4,5-tetrahydrodipicolinate => 2,3,4,5-Tetrahydrodipicolinate. 2,3,4,5-Tetrahydrodipicolinate + NAD+ + H2O <=> (2S,4S)-4-Hydroxy-2,3,4,5-tetrahydrodipicolinate + NADH + H+ (R04198, EC 1.17.1.8). Catalysed by 4-hydroxy-tetrahydrodipicolinate reductase: dapB (SDY_0053).
* (2S,4S)-4-Hydroxy-2,3,4,5-tetrahydrodipicolinate => 2,3,4,5-Tetrahydrodipicolinate. 2,3,4,5-Tetrahydrodipicolinate + NADP+ + H2O <=> (2S,4S)-4-Hydroxy-2,3,4,5-tetrahydrodipicolinate + NADPH + H+ (R04199, EC 1.17.1.8). Catalysed by 4-hydroxy-tetrahydrodipicolinate reductase: dapB.

Other genes on the map:
* asd (SDY_3579): aspartate-semialdehyde dehydrogenase [K00133; EC 1.2.1.11]
